Biosynthesis of unsaturated fatty acids in Rhodotorula toruloides NP11
Subsystem of Rhodosporidium toruloides-GEM_v1.3.0 (SysBioChalmers/MESBcourse), a genome-scale metabolic model of Rhodotorula toruloides NP11. It holds 112 reactions and 10 genes.
The model file names no subsystems; reactions are grouped by the subsystem or pathway that their identifiers have in BiGG, VMH, KEGG or MetaCyc, so a group may be only a fragment of its pathway.

reaction | equation | compartment | EC | gene rule | PMID
acetyl-CoA C-acyltransferase (palmitoyl-CoA) | 0.83277 prot_M7WZ16 [cytoplasm] + 3-oxooctadecanoyl-CoA [peroxisome] + coenzyme A [peroxisome] -> acetyl-CoA [peroxisome] + palmitoyl-CoA [peroxisome] | several | 2.3.1.16 | RHTO_00300 | -
acyl-CoA oxidase (hexadecanoyl-CoA) | 0.29083 prot_M7WHA9 [cytoplasm] + oxygen [peroxisome] + palmitoyl-CoA [peroxisome] -> hexadec-2-enoyl-CoA [peroxisome] + hydrogen peroxide [peroxisome] | several | 1.3.3.6 | RHTO_03890 | -
acetyl-CoA C-acyltransferase (palmitoyl-CoA) | 0.823292 prot_M7X456 [cytoplasm] + 3-oxooctadecanoyl-CoA [peroxisome] + coenzyme A [peroxisome] -> acetyl-CoA [peroxisome] + palmitoyl-CoA [peroxisome] | several | 2.3.1.16 | RHTO_02848 | -
acetyl-CoA C-acyltransferase (palmitoyl-CoA) | 0.824099 prot_M7XHL1 [cytoplasm] + 3-oxooctadecanoyl-CoA [peroxisome] + coenzyme A [peroxisome] -> acetyl-CoA [peroxisome] + palmitoyl-CoA [peroxisome] | several | 2.3.1.16 | RHTO_07118 | -
acetyl-CoA C-acyltransferase (tetracosanoyl-CoA) | 0.83277 prot_M7WZ16 [cytoplasm] + 3-oxohexacosanoyl-CoA [peroxisome] + coenzyme A [peroxisome] -> acetyl-CoA [peroxisome] + tetracosanoyl-CoA [peroxisome] | several | 2.3.1.16 | RHTO_00300 | -
acyl-CoA oxidase (tetracosanoyl-CoA) | 0.29083 prot_M7WHA9 [cytoplasm] + oxygen [peroxisome] + tetracosanoyl-CoA [peroxisome] -> hydrogen peroxide [peroxisome] + trans-tetracos-2-enoyl-CoA [peroxisome] | several | 1.3.3.6 | RHTO_03890 | -
acetyl-CoA C-acyltransferase (tetracosanoyl-CoA) | 0.823292 prot_M7X456 [cytoplasm] + 3-oxohexacosanoyl-CoA [peroxisome] + coenzyme A [peroxisome] -> acetyl-CoA [peroxisome] + tetracosanoyl-CoA [peroxisome] | several | 2.3.1.16 | RHTO_02848 | -
acetyl-CoA C-acyltransferase (tetracosanoyl-CoA) | 0.824099 prot_M7XHL1 [cytoplasm] + 3-oxohexacosanoyl-CoA [peroxisome] + coenzyme A [peroxisome] -> acetyl-CoA [peroxisome] + tetracosanoyl-CoA [peroxisome] | several | 2.3.1.16 | RHTO_07118 | -
acetyl-CoA C-acyltransferase (myristoyl-CoA) | 0.83277 prot_M7WZ16 [cytoplasm] + 3-oxopalmitoyl-CoA [peroxisome] + coenzyme A [peroxisome] -> acetyl-CoA [peroxisome] + myristoyl-CoA [peroxisome] | several | 2.3.1.16 | RHTO_00300 | -
acyl-CoA oxidase (tetradecanoyl-CoA) | 0.29083 prot_M7WHA9 [cytoplasm] + myristoyl-CoA [peroxisome] + oxygen [peroxisome] -> hydrogen peroxide [peroxisome] + trans-tetradec-2-enoyl-CoA [peroxisome] | several | 1.3.3.6 | RHTO_03890 | -
acetyl-CoA C-acyltransferase (myristoyl-CoA) | 0.823292 prot_M7X456 [cytoplasm] + 3-oxopalmitoyl-CoA [peroxisome] + coenzyme A [peroxisome] -> acetyl-CoA [peroxisome] + myristoyl-CoA [peroxisome] | several | 2.3.1.16 | RHTO_02848 | -
acetyl-CoA C-acyltransferase (myristoyl-CoA) | 0.824099 prot_M7XHL1 [cytoplasm] + 3-oxopalmitoyl-CoA [peroxisome] + coenzyme A [peroxisome] -> acetyl-CoA [peroxisome] + myristoyl-CoA [peroxisome] | several | 2.3.1.16 | RHTO_07118 | -
acetyl-CoA C-acyltransferase (lauroyl-CoA) | 0.83277 prot_M7WZ16 [cytoplasm] + 3-oxotetradecanoyl-CoA [peroxisome] + coenzyme A [peroxisome] -> acetyl-CoA [peroxisome] + lauroyl-CoA [peroxisome] | several | 2.3.1.16 | RHTO_00300 | -
acyl-CoA oxidase (dodecanoyl-CoA) | 0.29083 prot_M7WHA9 [cytoplasm] + lauroyl-CoA [peroxisome] + oxygen [peroxisome] -> hydrogen peroxide [peroxisome] + trans-dodec-2-enoyl-CoA [peroxisome] | several | 1.3.3.6 | RHTO_03890 | -
acetyl-CoA C-acyltransferase (lauroyl-CoA) | 0.823292 prot_M7X456 [cytoplasm] + 3-oxotetradecanoyl-CoA [peroxisome] + coenzyme A [peroxisome] -> acetyl-CoA [peroxisome] + lauroyl-CoA [peroxisome] | several | 2.3.1.16 | RHTO_02848 | -
acetyl-CoA C-acyltransferase (lauroyl-CoA) | 0.824099 prot_M7XHL1 [cytoplasm] + 3-oxotetradecanoyl-CoA [peroxisome] + coenzyme A [peroxisome] -> acetyl-CoA [peroxisome] + lauroyl-CoA [peroxisome] | several | 2.3.1.16 | RHTO_07118 | -
acetyl-CoA C-acyltransferase (octanoyl-CoA) | 0.83277 prot_M7WZ16 [cytoplasm] + 3-oxodecanoyl-CoA [peroxisome] + coenzyme A [peroxisome] -> acetyl-CoA [peroxisome] + octanoyl-CoA [peroxisome] | several | 2.3.1.16 | RHTO_00300 | -
acyl-CoA oxidase (octanoyl-CoA) | 6.53738 prot_M7WHA9 [cytoplasm] + octanoyl-CoA [peroxisome] + oxygen [peroxisome] -> hydrogen peroxide [peroxisome] + trans-oct-2-enoyl-CoA [peroxisome] | several | 1.3.3.6 | RHTO_03890 | -
acetyl-CoA C-acyltransferase (octanoyl-CoA) | 0.823292 prot_M7X456 [cytoplasm] + 3-oxodecanoyl-CoA [peroxisome] + coenzyme A [peroxisome] -> acetyl-CoA [peroxisome] + octanoyl-CoA [peroxisome] | several | 2.3.1.16 | RHTO_02848 | -
acetyl-CoA C-acyltransferase (octanoyl-CoA) | 0.824099 prot_M7XHL1 [cytoplasm] + 3-oxodecanoyl-CoA [peroxisome] + coenzyme A [peroxisome] -> acetyl-CoA [peroxisome] + octanoyl-CoA [peroxisome] | several | 2.3.1.16 | RHTO_07118 | -
acetyl-CoA C-acyltransferase (decanoyl-CoA) | 0.83277 prot_M7WZ16 [cytoplasm] + 3-oxolauroyl-CoA [peroxisome] + coenzyme A [peroxisome] -> acetyl-CoA [peroxisome] + decanoyl-CoA [peroxisome] | several | 2.3.1.16 | RHTO_00300 | -
acyl-CoA oxidase (decanoyl-CoA) | 14.8266 prot_M7WHA9 [cytoplasm] + decanoyl-CoA [peroxisome] + oxygen [peroxisome] -> hydrogen peroxide [peroxisome] + trans-dec-2-enoyl-CoA [peroxisome] | several | 1.3.3.6 | RHTO_03890 | -
peroxisomal acyl-CoA thioesterase | 0.0768158 prot_M7WMY6 [cytoplasm] + decanoyl-CoA [peroxisome] + H2O [peroxisome] -> coenzyme A [peroxisome] + decanoate [peroxisome] + H+ [peroxisome] | several | 3.1.2.2 | RHTO_01116 | -
acetyl-CoA C-acyltransferase (decanoyl-CoA) | 0.823292 prot_M7X456 [cytoplasm] + 3-oxolauroyl-CoA [peroxisome] + coenzyme A [peroxisome] -> acetyl-CoA [peroxisome] + decanoyl-CoA [peroxisome] | several | 2.3.1.16 | RHTO_02848 | -
acetyl-CoA C-acyltransferase (decanoyl-CoA) | 0.824099 prot_M7XHL1 [cytoplasm] + 3-oxolauroyl-CoA [peroxisome] + coenzyme A [peroxisome] -> acetyl-CoA [peroxisome] + decanoyl-CoA [peroxisome] | several | 2.3.1.16 | RHTO_07118 | -
acyl-CoA oxidase (hexacosanoyl-CoA) | 0.29083 prot_M7WHA9 [cytoplasm] + hexacosanoyl-CoA [peroxisome] + oxygen [peroxisome] -> hydrogen peroxide [peroxisome] + trans-hexacos-2-enoyl-CoA [peroxisome] | several | 1.3.3.6 | RHTO_03890 | -
elongase I (3-oxotetradecanoyl-CoA) | 2.32868 prot_M7XAE2 [cytoplasm] + lauroyl-CoA [endoplasmic reticulum membrane] + malonyl-CoA [endoplasmic reticulum membrane] + H+ [endoplasmic reticulum membrane] -> carbon dioxide [endoplasmic reticulum membrane] + coenzyme A [endoplasmic reticulum membrane] + 3-oxotetradecanoyl-CoA [endoplasmic reticulum membrane] | several | 2.3.1.199 | RHTO_02657 | -
B-ketoacyl-CoA reductase ((S)-3-hydroxytetradecanoyl-CoA) | 6.30376 prot_M7WLV7 [cytoplasm] + H+ [endoplasmic reticulum membrane] + 3-oxotetradecanoyl-CoA [endoplasmic reticulum membrane] + NADPH [endoplasmic reticulum membrane] -> NADP(+) [endoplasmic reticulum membrane] + (S)-3-hydroxytetradecanoyl-CoA [endoplasmic reticulum membrane] | several | 1.1.1.330 | RHTO_05562 | -
B-hydroxyacyl-CoA dehydratase (trans-tetradec-2-enoyl-CoA) | 0.453702 prot_M7XIX2 [cytoplasm] + (S)-3-hydroxytetradecanoyl-CoA [endoplasmic reticulum membrane] -> H2O [endoplasmic reticulum membrane] + trans-tetradec-2-enoyl-CoA [endoplasmic reticulum membrane] | several | 4.2.1.134 | RHTO_03657 | -
B-hydroxyacyl-CoA dehydratase (trans-tetradec-2-enoyl-CoA) (reversible) | 0.431493 prot_M7XIX2 [cytoplasm] + H2O [endoplasmic reticulum membrane] + trans-tetradec-2-enoyl-CoA [endoplasmic reticulum membrane] -> (S)-3-hydroxytetradecanoyl-CoA [endoplasmic reticulum membrane] | several | 4.2.1.134 | RHTO_03657 | -
trans-2-enoyl-CoA reductase (n-C14:0CoA) | 3.74686 prot_M7WDE2 [cytoplasm] + H+ [endoplasmic reticulum membrane] + NADPH [endoplasmic reticulum membrane] + trans-tetradec-2-enoyl-CoA [endoplasmic reticulum membrane] -> myristoyl-CoA [endoplasmic reticulum membrane] + NADP(+) [endoplasmic reticulum membrane] | several | 1.3.1.93 | RHTO_05958 | -
elongase I (3-oxopalmitoyl-CoA) | 2.35272 prot_M7XAE2 [cytoplasm] + malonyl-CoA [endoplasmic reticulum membrane] + H+ [endoplasmic reticulum membrane] + myristoyl-CoA [endoplasmic reticulum membrane] -> carbon dioxide [endoplasmic reticulum membrane] + coenzyme A [endoplasmic reticulum membrane] + 3-oxopalmitoyl-CoA [endoplasmic reticulum membrane] | several | 2.3.1.199 | RHTO_02657 | -
B-ketoacyl-CoA reductase ((S)-3-hydroxypalmitoyl-CoA) | 6.50545 prot_M7WLV7 [cytoplasm] + H+ [endoplasmic reticulum membrane] + 3-oxopalmitoyl-CoA [endoplasmic reticulum membrane] + NADPH [endoplasmic reticulum membrane] -> NADP(+) [endoplasmic reticulum membrane] + (S)-3-hydroxypalmitoyl-CoA [endoplasmic reticulum membrane] | several | 1.1.1.330 | RHTO_05562 | -
B-hydroxyacyl-CoA dehydratase (trans-hexadec-2-enoyl-CoA) | 0.457821 prot_M7XIX2 [cytoplasm] + (S)-3-hydroxypalmitoyl-CoA [endoplasmic reticulum membrane] -> H2O [endoplasmic reticulum membrane] + trans-hexadec-2-enoyl-CoA [endoplasmic reticulum membrane] | several | 4.2.1.134 | RHTO_03657 | -
B-hydroxyacyl-CoA dehydratase (trans-hexadec-2-enoyl-CoA) (reversible) | 0.436462 prot_M7XIX2 [cytoplasm] + H2O [endoplasmic reticulum membrane] + trans-hexadec-2-enoyl-CoA [endoplasmic reticulum membrane] -> (S)-3-hydroxypalmitoyl-CoA [endoplasmic reticulum membrane] | several | 4.2.1.134 | RHTO_03657 | -
trans-2-enoyl-CoA reductase (n-C16:0CoA) | 3.9374 prot_M7WDE2 [cytoplasm] + H+ [endoplasmic reticulum membrane] + NADPH [endoplasmic reticulum membrane] + trans-hexadec-2-enoyl-CoA [endoplasmic reticulum membrane] -> palmitoyl-CoA [endoplasmic reticulum membrane] + NADP(+) [endoplasmic reticulum membrane] | several | 1.3.1.93 | RHTO_05958 | -
elongase II (3-oxooctadecanoyl-CoA) | 2.46619 prot_M7XAE2 [cytoplasm] + malonyl-CoA [endoplasmic reticulum membrane] + H+ [endoplasmic reticulum membrane] + palmitoyl-CoA [endoplasmic reticulum membrane] -> carbon dioxide [endoplasmic reticulum membrane] + coenzyme A [endoplasmic reticulum membrane] + 3-oxooctadecanoyl-CoA [endoplasmic reticulum membrane] | several | 2.3.1.199 | RHTO_02657 | -
B-ketoacyl-CoA reductase (3-hydroxyoctadecanoyl-CoA) | 6.66659 prot_M7WLV7 [cytoplasm] + H+ [endoplasmic reticulum membrane] + 3-oxooctadecanoyl-CoA [endoplasmic reticulum membrane] + NADPH [endoplasmic reticulum membrane] -> NADP(+) [endoplasmic reticulum membrane] + 3-hydroxyoctadecanoyl-CoA [endoplasmic reticulum membrane] | several | 1.1.1.330 | RHTO_05562 | -
B-hydroxyacyl-CoA dehydratase (trans-octadec-2-enoyl-CoA) | 0.462833 prot_M7XIX2 [cytoplasm] + 3-hydroxyoctadecanoyl-CoA [endoplasmic reticulum membrane] -> H2O [endoplasmic reticulum membrane] + trans-octadec-2-enoyl-CoA [endoplasmic reticulum membrane] | several | 4.2.1.134 | RHTO_03657 | -
B-hydroxyacyl-CoA dehydratase (trans-octadec-2-enoyl-CoA) (reversible) | 0.440934 prot_M7XIX2 [cytoplasm] + H2O [endoplasmic reticulum membrane] + trans-octadec-2-enoyl-CoA [endoplasmic reticulum membrane] -> 3-hydroxyoctadecanoyl-CoA [endoplasmic reticulum membrane] | several | 4.2.1.134 | RHTO_03657 | -
trans-2-enoyl-CoA reductase (n-C18:0CoA) | 4.11944 prot_M7WDE2 [cytoplasm] + H+ [endoplasmic reticulum membrane] + NADPH [endoplasmic reticulum membrane] + trans-octadec-2-enoyl-CoA [endoplasmic reticulum membrane] -> stearoyl-CoA [endoplasmic reticulum membrane] + NADP(+) [endoplasmic reticulum membrane] | several | 1.3.1.93 | RHTO_05958 | -
elongase II or III (3-oxoicosanoyl-CoA) | 2.6339 prot_M7XAE2 [cytoplasm] + malonyl-CoA [endoplasmic reticulum membrane] + H+ [endoplasmic reticulum membrane] + stearoyl-CoA [endoplasmic reticulum membrane] -> carbon dioxide [endoplasmic reticulum membrane] + coenzyme A [endoplasmic reticulum membrane] + 3-oxoicosanoyl-CoA [endoplasmic reticulum membrane] | several | 2.3.1.199 | RHTO_02657 | -
B-ketoacyl-CoA reductase (3-hydroxyicosanoyl-CoA) | 6.75555 prot_M7WLV7 [cytoplasm] + H+ [endoplasmic reticulum membrane] + 3-oxoicosanoyl-CoA [endoplasmic reticulum membrane] + NADPH [endoplasmic reticulum membrane] -> NADP(+) [endoplasmic reticulum membrane] + 3-hydroxyicosanoyl-CoA [endoplasmic reticulum membrane] | several | 1.1.1.330 | RHTO_05562 | -
B-hydroxyacyl-CoA dehydratase (trans-icos-2-enoyl-CoA) | 0.471767 prot_M7XIX2 [cytoplasm] + 3-hydroxyicosanoyl-CoA [endoplasmic reticulum membrane] -> H2O [endoplasmic reticulum membrane] + trans-icos-2-enoyl-CoA [endoplasmic reticulum membrane] | several | 4.2.1.134 | RHTO_03657 | -
B-hydroxyacyl-CoA dehydratase (trans-icos-2-enoyl-CoA) (reversible) | 1.98977e-06 prot_M7XIX2 [cytoplasm] + H2O [endoplasmic reticulum membrane] + trans-icos-2-enoyl-CoA [endoplasmic reticulum membrane] -> 3-hydroxyicosanoyl-CoA [endoplasmic reticulum membrane] | several | 4.2.1.134 | RHTO_03657 | -
trans-2-enoyl-CoA reductase (n-C20:0CoA) | 0.00114663 prot_M7WDE2 [cytoplasm] + H+ [endoplasmic reticulum membrane] + NADPH [endoplasmic reticulum membrane] + trans-icos-2-enoyl-CoA [endoplasmic reticulum membrane] -> icosanoyl-CoA [endoplasmic reticulum membrane] + NADP(+) [endoplasmic reticulum membrane] | several | 1.3.1.93 | RHTO_05958 | -
elongase II or III (3-oxodocosanoyl-CoA) | 2.8053 prot_M7XAE2 [cytoplasm] + malonyl-CoA [endoplasmic reticulum membrane] + H+ [endoplasmic reticulum membrane] + icosanoyl-CoA [endoplasmic reticulum membrane] -> carbon dioxide [endoplasmic reticulum membrane] + coenzyme A [endoplasmic reticulum membrane] + 3-oxodocosanoyl-CoA [endoplasmic reticulum membrane] | several | 2.3.1.199 | RHTO_02657 | -
B-ketoacyl-CoA reductase (3-hydroxydocosanoyl-CoA) | 6.83821 prot_M7WLV7 [cytoplasm] + H+ [endoplasmic reticulum membrane] + 3-oxodocosanoyl-CoA [endoplasmic reticulum membrane] + NADPH [endoplasmic reticulum membrane] -> NADP(+) [endoplasmic reticulum membrane] + 3-hydroxydocosanoyl-CoA [endoplasmic reticulum membrane] | several | 1.1.1.330 | RHTO_05562 | -
B-hydroxyacyl-CoA dehydratase (trans-docos-2-enoyl-CoA) | 0.480136 prot_M7XIX2 [cytoplasm] + 3-hydroxydocosanoyl-CoA [endoplasmic reticulum membrane] -> H2O [endoplasmic reticulum membrane] + trans-docos-2-enoyl-CoA [endoplasmic reticulum membrane] | several | 4.2.1.134 | RHTO_03657 | -
B-hydroxyacyl-CoA dehydratase (trans-docos-2-enoyl-CoA) (reversible) | 0.549699 prot_M7XIX2 [cytoplasm] + H2O [endoplasmic reticulum membrane] + trans-docos-2-enoyl-CoA [endoplasmic reticulum membrane] -> 3-hydroxydocosanoyl-CoA [endoplasmic reticulum membrane] | several | 4.2.1.134 | RHTO_03657 | -
trans-2-enoyl-CoA reductase (n-C22:0CoA) | 5.33936 prot_M7WDE2 [cytoplasm] + H+ [endoplasmic reticulum membrane] + NADPH [endoplasmic reticulum membrane] + trans-docos-2-enoyl-CoA [endoplasmic reticulum membrane] -> docosanoyl-CoA [endoplasmic reticulum membrane] + NADP(+) [endoplasmic reticulum membrane] | several | 1.3.1.93 | RHTO_05958 | -
elongase II or III (3-oxotetracosanoyl-CoA) | 2.9806 prot_M7XAE2 [cytoplasm] + malonyl-CoA [endoplasmic reticulum membrane] + H+ [endoplasmic reticulum membrane] + docosanoyl-CoA [endoplasmic reticulum membrane] -> carbon dioxide [endoplasmic reticulum membrane] + coenzyme A [endoplasmic reticulum membrane] + 3-oxotetracosanoyl-CoA [endoplasmic reticulum membrane] | several | 2.3.1.199 | RHTO_02657 | -
B-ketoacyl-CoA reductase (3-hydroxytetracosanoyl-CoA) | 6.91589 prot_M7WLV7 [cytoplasm] + H+ [endoplasmic reticulum membrane] + 3-oxotetracosanoyl-CoA [endoplasmic reticulum membrane] + NADPH [endoplasmic reticulum membrane] -> NADP(+) [endoplasmic reticulum membrane] + 3-hydroxytetracosanoyl-CoA [endoplasmic reticulum membrane] | several | 1.1.1.330 | RHTO_05562 | -
B-hydroxyacyl-CoA dehydratase (trans-tetracos-2-enoyl-CoA) | 0.487997 prot_M7XIX2 [cytoplasm] + 3-hydroxytetracosanoyl-CoA [endoplasmic reticulum membrane] -> H2O [endoplasmic reticulum membrane] + trans-tetracos-2-enoyl-CoA [endoplasmic reticulum membrane] | several | 4.2.1.134 | RHTO_03657 | -
B-hydroxyacyl-CoA dehydratase (trans-tetracos-2-enoyl-CoA) (reversible) | 1.98977e-06 prot_M7XIX2 [cytoplasm] + H2O [endoplasmic reticulum membrane] + trans-tetracos-2-enoyl-CoA [endoplasmic reticulum membrane] -> 3-hydroxytetracosanoyl-CoA [endoplasmic reticulum membrane] | several | 4.2.1.134 | RHTO_03657 | -
trans-2-enoyl-CoA reductase (n-C24:0CoA) | 0.00114663 prot_M7WDE2 [cytoplasm] + H+ [endoplasmic reticulum membrane] + NADPH [endoplasmic reticulum membrane] + trans-tetracos-2-enoyl-CoA [endoplasmic reticulum membrane] -> tetracosanoyl-CoA [endoplasmic reticulum membrane] + NADP(+) [endoplasmic reticulum membrane] | several | 1.3.1.93 | RHTO_05958 | -
elongase III (3-oxohexacosanoyl-CoA) | 3.1519 prot_M7XAE2 [cytoplasm] + malonyl-CoA [endoplasmic reticulum membrane] + H+ [endoplasmic reticulum membrane] + tetracosanoyl-CoA [endoplasmic reticulum membrane] -> carbon dioxide [endoplasmic reticulum membrane] + coenzyme A [endoplasmic reticulum membrane] + 3-oxohexacosanoyl-CoA [endoplasmic reticulum membrane] | several | 2.3.1.199 | RHTO_02657 | -
B-ketoacyl-CoA reductase ((S)-3-hydroxyhexacosanoyl-CoA) | 6.98819 prot_M7WLV7 [cytoplasm] + H+ [endoplasmic reticulum membrane] + 3-oxohexacosanoyl-CoA [endoplasmic reticulum membrane] + NADPH [endoplasmic reticulum membrane] -> NADP(+) [endoplasmic reticulum membrane] + (S)-3-hydroxyhexacosanoyl-CoA [endoplasmic reticulum membrane] | several | 1.1.1.330 | RHTO_05562 | -
B-hydroxyacyl-CoA dehydratase (trans-hexacos-2-enoyl-CoA) | 0.495386 prot_M7XIX2 [cytoplasm] + (S)-3-hydroxyhexacosanoyl-CoA [endoplasmic reticulum membrane] -> H2O [endoplasmic reticulum membrane] + trans-hexacos-2-enoyl-CoA [endoplasmic reticulum membrane] | several | 4.2.1.134 | RHTO_03657 | -
B-hydroxyacyl-CoA dehydratase (trans-hexacos-2-enoyl-CoA) (reversible) | 0.463861 prot_M7XIX2 [cytoplasm] + H2O [endoplasmic reticulum membrane] + trans-hexacos-2-enoyl-CoA [endoplasmic reticulum membrane] -> (S)-3-hydroxyhexacosanoyl-CoA [endoplasmic reticulum membrane] | several | 4.2.1.134 | RHTO_03657 | -
trans-2-enoyl-CoA reductase (n-C26:0CoA) | 4.18677 prot_M7WDE2 [cytoplasm] + H+ [endoplasmic reticulum membrane] + NADPH [endoplasmic reticulum membrane] + trans-hexacos-2-enoyl-CoA [endoplasmic reticulum membrane] -> NADP(+) [endoplasmic reticulum membrane] + hexacosanoyl-CoA [endoplasmic reticulum membrane] | several | 1.3.1.93 | RHTO_05958 | -
stearoyl-CoA desaturase (n-C18:0CoA -> n-C18:1CoA), ER membrane | 48.2921 prot_M7XI95 [cytoplasm] + H+ [endoplasmic reticulum membrane] + stearoyl-CoA [endoplasmic reticulum membrane] + oxygen [endoplasmic reticulum membrane] + NADH [endoplasmic reticulum membrane] -> 2 H2O [endoplasmic reticulum membrane] + NAD [endoplasmic reticulum membrane] + oleoyl-CoA [endoplasmic reticulum membrane] | several | 1.14.19.1 | RHTO_03911 | -
palmitoyl-CoA desaturase (n-C16:0CoA -> n-C16:1CoA), ER membrane | 33.8044 prot_M7XI95 [cytoplasm] + H+ [endoplasmic reticulum membrane] + palmitoyl-CoA [endoplasmic reticulum membrane] + oxygen [endoplasmic reticulum membrane] + NADH [endoplasmic reticulum membrane] -> 2 H2O [endoplasmic reticulum membrane] + palmitoleoyl-CoA(4-) [endoplasmic reticulum membrane] + NAD [endoplasmic reticulum membrane] | several | 1.14.19.1 | RHTO_03911 | -
acyl-CoA oxidase (palmitoleoyl-CoA) | 0.29083 prot_M7WHA9 [cytoplasm] + oxygen [peroxisome] + palmitoleoyl-CoA(4-) [peroxisome] -> hydrogen peroxide [peroxisome] + trans-2,cis-9-hexadecadienoyl-CoA [peroxisome] | several | 1.3.3.6 | RHTO_03890 | -
acyl-CoA oxidase (oleoyl-CoA) | 0.29083 prot_M7WHA9 [cytoplasm] + oleoyl-CoA [peroxisome] + oxygen [peroxisome] -> hydrogen peroxide [peroxisome] + trans-2,cis-9-octadecadienoyl-CoA [peroxisome] | several | 1.3.3.6 | RHTO_03890 | -
acetyl-CoA C-acyltransferase (acetyl-CoA) | 0.83277 prot_M7WZ16 [cytoplasm] + coenzyme A [peroxisome] + acetoacetyl-CoA [peroxisome] -> 2 acetyl-CoA [peroxisome] | several | 2.3.1.16 | RHTO_00300 | -
acetyl-CoA C-acyltransferase (acetyl-CoA) | 0.823292 prot_M7X456 [cytoplasm] + coenzyme A [peroxisome] + acetoacetyl-CoA [peroxisome] -> 2 acetyl-CoA [peroxisome] | several | 2.3.1.16 | RHTO_02848 | -
acetyl-CoA C-acyltransferase (acetyl-CoA) | 0.824099 prot_M7XHL1 [cytoplasm] + coenzyme A [peroxisome] + acetoacetyl-CoA [peroxisome] -> 2 acetyl-CoA [peroxisome] | several | 2.3.1.16 | RHTO_07118 | -
acetyl-CoA C-acyltransferase (butanoyl-CoA) | 0.83277 prot_M7WZ16 [cytoplasm] + coenzyme A [peroxisome] + 3-oxohexanoyl-CoA [peroxisome] -> acetyl-CoA [peroxisome] + butanoyl-CoA [peroxisome] | several | 2.3.1.16 | RHTO_00300 | -
peroxisomal acyl-CoA thioesterase (4:0) | 0.0570871 prot_M7WMY6 [cytoplasm] + H2O [peroxisome] + butanoyl-CoA [peroxisome] -> coenzyme A [peroxisome] + H+ [peroxisome] + butyrate [peroxisome] | several | 3.1.2.2 | RHTO_01116 | -
acyl-CoA oxidase (butanoyl-CoA) | 0.29083 prot_M7WHA9 [cytoplasm] + oxygen [peroxisome] + butanoyl-CoA [peroxisome] -> hydrogen peroxide [peroxisome] + but-2-enoyl-CoA [peroxisome] | several | 1.3.3.6 | RHTO_03890 | -
acetyl-CoA C-acyltransferase (butanoyl-CoA) | 0.823292 prot_M7X456 [cytoplasm] + coenzyme A [peroxisome] + 3-oxohexanoyl-CoA [peroxisome] -> acetyl-CoA [peroxisome] + butanoyl-CoA [peroxisome] | several | 2.3.1.16 | RHTO_02848 | -
acetyl-CoA C-acyltransferase (butanoyl-CoA) | 0.824099 prot_M7XHL1 [cytoplasm] + coenzyme A [peroxisome] + 3-oxohexanoyl-CoA [peroxisome] -> acetyl-CoA [peroxisome] + butanoyl-CoA [peroxisome] | several | 2.3.1.16 | RHTO_07118 | -
acetyl-CoA C-acyltransferase (hexanoyl-CoA) | 0.83277 prot_M7WZ16 [cytoplasm] + coenzyme A [peroxisome] + 3-oxooctanoyl-CoA [peroxisome] -> acetyl-CoA [peroxisome] + hexanoyl-CoA [peroxisome] | several | 2.3.1.16 | RHTO_00300 | -
peroxisomal acyl-CoA thioesterase (6:0) | 870.579 prot_M7WMY6 [cytoplasm] + H2O [peroxisome] + hexanoyl-CoA [peroxisome] -> coenzyme A [peroxisome] + H+ [peroxisome] + hexanoate [peroxisome] | several | 3.1.2.2 | RHTO_01116 | -
acyl-CoA oxidase (hexanoyl-CoA) | 2.64083 prot_M7WHA9 [cytoplasm] + oxygen [peroxisome] + hexanoyl-CoA [peroxisome] -> hydrogen peroxide [peroxisome] + trans-hex-2-enoyl-CoA [peroxisome] | several | 1.3.3.6 | RHTO_03890 | -
acetyl-CoA C-acyltransferase (hexanoyl-CoA) | 0.823292 prot_M7X456 [cytoplasm] + coenzyme A [peroxisome] + 3-oxooctanoyl-CoA [peroxisome] -> acetyl-CoA [peroxisome] + hexanoyl-CoA [peroxisome] | several | 2.3.1.16 | RHTO_02848 | -
acetyl-CoA C-acyltransferase (hexanoyl-CoA) | 0.824099 prot_M7XHL1 [cytoplasm] + coenzyme A [peroxisome] + 3-oxooctanoyl-CoA [peroxisome] -> acetyl-CoA [peroxisome] + hexanoyl-CoA [peroxisome] | several | 2.3.1.16 | RHTO_07118 | -
acetyl-CoA C-acyltransferase (stearoyl-CoA) | 0.83277 prot_M7WZ16 [cytoplasm] + coenzyme A [peroxisome] + 3-oxoicosanoyl-CoA [peroxisome] -> acetyl-CoA [peroxisome] + stearoyl-CoA [peroxisome] | several | 2.3.1.16 | RHTO_00300 | -
acyl-CoA oxidase (octadecanoyl-CoA) | 0.29083 prot_M7WHA9 [cytoplasm] + oxygen [peroxisome] + stearoyl-CoA [peroxisome] -> hydrogen peroxide [peroxisome] + trans-octadec-2-enoyl-CoA [peroxisome] | several | 1.3.3.6 | RHTO_03890 | -
acetyl-CoA C-acyltransferase (stearoyl-CoA) | 0.823292 prot_M7X456 [cytoplasm] + coenzyme A [peroxisome] + 3-oxoicosanoyl-CoA [peroxisome] -> acetyl-CoA [peroxisome] + stearoyl-CoA [peroxisome] | several | 2.3.1.16 | RHTO_02848 | -
acetyl-CoA C-acyltransferase (stearoyl-CoA) | 0.824099 prot_M7XHL1 [cytoplasm] + coenzyme A [peroxisome] + 3-oxoicosanoyl-CoA [peroxisome] -> acetyl-CoA [peroxisome] + stearoyl-CoA [peroxisome] | several | 2.3.1.16 | RHTO_07118 | -
acetyl-CoA C-acyltransferase (icosanoyl-CoA) | 0.83277 prot_M7WZ16 [cytoplasm] + coenzyme A [peroxisome] + 3-oxodocosanoyl-CoA [peroxisome] -> acetyl-CoA [peroxisome] + icosanoyl-CoA [peroxisome] | several | 2.3.1.16 | RHTO_00300 | -
acyl-CoA oxidase (icosanoyl-CoA) | 0.29083 prot_M7WHA9 [cytoplasm] + oxygen [peroxisome] + icosanoyl-CoA [peroxisome] -> hydrogen peroxide [peroxisome] + trans-icos-2-enoyl-CoA [peroxisome] | several | 1.3.3.6 | RHTO_03890 | -
acetyl-CoA C-acyltransferase (icosanoyl-CoA) | 0.823292 prot_M7X456 [cytoplasm] + coenzyme A [peroxisome] + 3-oxodocosanoyl-CoA [peroxisome] -> acetyl-CoA [peroxisome] + icosanoyl-CoA [peroxisome] | several | 2.3.1.16 | RHTO_02848 | -
acetyl-CoA C-acyltransferase (icosanoyl-CoA) | 0.824099 prot_M7XHL1 [cytoplasm] + coenzyme A [peroxisome] + 3-oxodocosanoyl-CoA [peroxisome] -> acetyl-CoA [peroxisome] + icosanoyl-CoA [peroxisome] | several | 2.3.1.16 | RHTO_07118 | -
acetyl-CoA C-acyltransferase (docosanoyl-CoA) | 0.83277 prot_M7WZ16 [cytoplasm] + coenzyme A [peroxisome] + 3-oxotetracosanoyl-CoA [peroxisome] -> acetyl-CoA [peroxisome] + docosanoyl-CoA [peroxisome] | several | 2.3.1.16 | RHTO_00300 | -
acyl-CoA oxidase (docosanoyl-CoA) | 0.29083 prot_M7WHA9 [cytoplasm] + oxygen [peroxisome] + docosanoyl-CoA [peroxisome] -> hydrogen peroxide [peroxisome] + trans-docos-2-enoyl-CoA [peroxisome] | several | 1.3.3.6 | RHTO_03890 | -
acetyl-CoA C-acyltransferase (docosanoyl-CoA) | 0.823292 prot_M7X456 [cytoplasm] + coenzyme A [peroxisome] + 3-oxotetracosanoyl-CoA [peroxisome] -> acetyl-CoA [peroxisome] + docosanoyl-CoA [peroxisome] | several | 2.3.1.16 | RHTO_02848 | -
acetyl-CoA C-acyltransferase (docosanoyl-CoA) | 0.824099 prot_M7XHL1 [cytoplasm] + coenzyme A [peroxisome] + 3-oxotetracosanoyl-CoA [peroxisome] -> acetyl-CoA [peroxisome] + docosanoyl-CoA [peroxisome] | several | 2.3.1.16 | RHTO_07118 | -
acetyl-CoA C-acyltransferase (cis-tetradec-7-enoyl-CoA) | 0.83277 prot_M7WZ16 [cytoplasm] + coenzyme A [peroxisome] + 3-oxo-cis-hexadec-9-enoyl-CoA [peroxisome] -> acetyl-CoA [peroxisome] + cis-tetradec-7-enoyl-CoA [peroxisome] | several | 2.3.1.16 | RHTO_00300 | -
acyl-CoA oxidase (cis-tetradec-7-enoyl-CoA) | 0.29083 prot_M7WHA9 [cytoplasm] + oxygen [peroxisome] + cis-tetradec-7-enoyl-CoA [peroxisome] -> hydrogen peroxide [peroxisome] + trans-2,cis-7-tetradecadienoyl-CoA [peroxisome] | several | 1.3.3.6 | RHTO_03890 | -
acetyl-CoA C-acyltransferase (cis-tetradec-7-enoyl-CoA) | 0.823292 prot_M7X456 [cytoplasm] + coenzyme A [peroxisome] + 3-oxo-cis-hexadec-9-enoyl-CoA [peroxisome] -> acetyl-CoA [peroxisome] + cis-tetradec-7-enoyl-CoA [peroxisome] | several | 2.3.1.16 | RHTO_02848 | -
acetyl-CoA C-acyltransferase (cis-tetradec-7-enoyl-CoA) | 0.824099 prot_M7XHL1 [cytoplasm] + coenzyme A [peroxisome] + 3-oxo-cis-hexadec-9-enoyl-CoA [peroxisome] -> acetyl-CoA [peroxisome] + cis-tetradec-7-enoyl-CoA [peroxisome] | several | 2.3.1.16 | RHTO_07118 | -
acetyl-CoA C-acyltransferase (cis-dodec-5-enoyl-CoA) | 0.83277 prot_M7WZ16 [cytoplasm] + coenzyme A [peroxisome] + 3-oxo-cis-tetradec-7-enoyl-CoA [peroxisome] -> acetyl-CoA [peroxisome] + cis-dodec-5-enoyl-CoA [peroxisome] | several | 2.3.1.16 | RHTO_00300 | -
acyl-CoA oxidase (cis-dodec-5-enoyl-CoA) | 0.29083 prot_M7WHA9 [cytoplasm] + oxygen [peroxisome] + cis-dodec-5-enoyl-CoA [peroxisome] -> hydrogen peroxide [peroxisome] + trans-2,cis-5-dodecadienoyl-CoA [peroxisome] | several | 1.3.3.6 | RHTO_03890 | -
acetyl-CoA C-acyltransferase (cis-dodec-5-enoyl-CoA) | 0.823292 prot_M7X456 [cytoplasm] + coenzyme A [peroxisome] + 3-oxo-cis-tetradec-7-enoyl-CoA [peroxisome] -> acetyl-CoA [peroxisome] + cis-dodec-5-enoyl-CoA [peroxisome] | several | 2.3.1.16 | RHTO_02848 | -
acetyl-CoA C-acyltransferase (cis-dodec-5-enoyl-CoA) | 0.824099 prot_M7XHL1 [cytoplasm] + coenzyme A [peroxisome] + 3-oxo-cis-tetradec-7-enoyl-CoA [peroxisome] -> acetyl-CoA [peroxisome] + cis-dodec-5-enoyl-CoA [peroxisome] | several | 2.3.1.16 | RHTO_07118 | -
acetyl-CoA C-acyltransferase (cis-dec-3-enoyl-CoA) | 0.83277 prot_M7WZ16 [cytoplasm] + coenzyme A [peroxisome] + 3-oxo-cis-dodec-5-enoyl-CoA [peroxisome] -> acetyl-CoA [peroxisome] + cis-dec-3-enoyl-CoA [peroxisome] | several | 2.3.1.16 | RHTO_00300 | -
acetyl-CoA C-acyltransferase (cis-dec-3-enoyl-CoA) | 0.823292 prot_M7X456 [cytoplasm] + coenzyme A [peroxisome] + 3-oxo-cis-dodec-5-enoyl-CoA [peroxisome] -> acetyl-CoA [peroxisome] + cis-dec-3-enoyl-CoA [peroxisome] | several | 2.3.1.16 | RHTO_02848 | -
acetyl-CoA C-acyltransferase (cis-dec-3-enoyl-CoA) | 0.824099 prot_M7XHL1 [cytoplasm] + coenzyme A [peroxisome] + 3-oxo-cis-dodec-5-enoyl-CoA [peroxisome] -> acetyl-CoA [peroxisome] + cis-dec-3-enoyl-CoA [peroxisome] | several | 2.3.1.16 | RHTO_07118 | -
acetyl-CoA C-acyltransferase (cis-hexadec-7-enoyl-CoA) | 0.83277 prot_M7WZ16 [cytoplasm] + coenzyme A [peroxisome] + 3-oxo-cis-octadec-9-enoyl-CoA [peroxisome] -> acetyl-CoA [peroxisome] + cis-hexadec-7-enoyl-CoA [peroxisome] | several | 2.3.1.16 | RHTO_00300 | -
acyl-CoA oxidase (cis-hexadec-7-enoyl-CoA) | 0.29083 prot_M7WHA9 [cytoplasm] + oxygen [peroxisome] + cis-hexadec-7-enoyl-CoA [peroxisome] -> hydrogen peroxide [peroxisome] + trans-2,cis-7-hexadecadienoyl-CoA [peroxisome] | several | 1.3.3.6 | RHTO_03890 | -
acetyl-CoA C-acyltransferase (cis-hexadec-7-enoyl-CoA) | 0.823292 prot_M7X456 [cytoplasm] + coenzyme A [peroxisome] + 3-oxo-cis-octadec-9-enoyl-CoA [peroxisome] -> acetyl-CoA [peroxisome] + cis-hexadec-7-enoyl-CoA [peroxisome] | several | 2.3.1.16 | RHTO_02848 | -
acetyl-CoA C-acyltransferase (cis-hexadec-7-enoyl-CoA) | 0.824099 prot_M7XHL1 [cytoplasm] + coenzyme A [peroxisome] + 3-oxo-cis-octadec-9-enoyl-CoA [peroxisome] -> acetyl-CoA [peroxisome] + cis-hexadec-7-enoyl-CoA [peroxisome] | several | 2.3.1.16 | RHTO_07118 | -
acetyl-CoA C-acyltransferase (cis-tetradec-5-enoyl-CoA) | 0.83277 prot_M7WZ16 [cytoplasm] + coenzyme A [peroxisome] + 3-oxo-cis-hexadec-7-enoyl-CoA [peroxisome] -> acetyl-CoA [peroxisome] + cis-tetradec-5-enoyl-CoA [peroxisome] | several | 2.3.1.16 | RHTO_00300 | -
acyl-CoA oxidase (cis-tetradec-5-enoyl-CoA) | 0.29083 prot_M7WHA9 [cytoplasm] + oxygen [peroxisome] + cis-tetradec-5-enoyl-CoA [peroxisome] -> hydrogen peroxide [peroxisome] + trans-2,cis-5-tetradecadienoyl-CoA [peroxisome] | several | 1.3.3.6 | RHTO_03890 | -
acetyl-CoA C-acyltransferase (cis-tetradec-5-enoyl-CoA) | 0.823292 prot_M7X456 [cytoplasm] + coenzyme A [peroxisome] + 3-oxo-cis-hexadec-7-enoyl-CoA [peroxisome] -> acetyl-CoA [peroxisome] + cis-tetradec-5-enoyl-CoA [peroxisome] | several | 2.3.1.16 | RHTO_02848 | -
acetyl-CoA C-acyltransferase (cis-tetradec-5-enoyl-CoA) | 0.824099 prot_M7XHL1 [cytoplasm] + coenzyme A [peroxisome] + 3-oxo-cis-hexadec-7-enoyl-CoA [peroxisome] -> acetyl-CoA [peroxisome] + cis-tetradec-5-enoyl-CoA [peroxisome] | several | 2.3.1.16 | RHTO_07118 | -
acetyl-CoA C-acyltransferase (cis-dodec-3-enoyl-CoA) | 0.83277 prot_M7WZ16 [cytoplasm] + coenzyme A [peroxisome] + 3-oxo-cis-tetradec-5-enoyl-CoA [peroxisome] -> acetyl-CoA [peroxisome] + cis-dodec-3-enoyl-CoA [peroxisome] | several | 2.3.1.16 | RHTO_00300 | -
acetyl-CoA C-acyltransferase (cis-dodec-3-enoyl-CoA) | 0.823292 prot_M7X456 [cytoplasm] + coenzyme A [peroxisome] + 3-oxo-cis-tetradec-5-enoyl-CoA [peroxisome] -> acetyl-CoA [peroxisome] + cis-dodec-3-enoyl-CoA [peroxisome] | several | 2.3.1.16 | RHTO_02848 | -
acetyl-CoA C-acyltransferase (cis-dodec-3-enoyl-CoA) | 0.824099 prot_M7XHL1 [cytoplasm] + coenzyme A [peroxisome] + 3-oxo-cis-tetradec-5-enoyl-CoA [peroxisome] -> acetyl-CoA [peroxisome] + cis-dodec-3-enoyl-CoA [peroxisome] | several | 2.3.1.16 | RHTO_07118 | -